Pathway: 2-Oxocarboxylic acid metabolism - Tenuifilum thalassicum
KEGG pathway ttz01210
Organism: Tenuifilum thalassicum (Prokaryotes > Bacteria > Bacteroidota > Tenuifilum)
Genes are placed on KEGG's reference pathway by orthology. The organism may not use every step.
Class: Pathway map

2-Oxocarboxylic acids, also called 2-oxo acids and alpha-keto acids, are the most elementary set of metabolites that includes pyruvate (2-oxopropanoate), 2-oxobutanoate, oxaloacetate (2-oxosuccinate) and 2-oxoglutarate. This diagram illustrates the architecture of chain extension and modification reaction modules for 2-oxocarboxylic acids. The chain extension module RM001 is a tricarboxylic pathway where acetyl-CoA derived carbon is used to extend the chain length by one. The chain modification modules RM002 (including RM032) and RM033, together with a reductive amination step (RC00006 or RC00036), generate basic and branched-chain amino acids, respectively. The modification module RM030 is used in the biosynthesis of glucosinolates, a class of plant secondary metabolites, for conversion to oxime followed by addition of thio-glucose moiety. Furthermore, the chain extension from 2-oxoadipate to 2-oxosuberate is followed by coenzyme B biosynthesis in methonogenic archaea.

## Valine/isoleucine biosynthesis, pyruvate => valine / 2-oxobutanoate => isoleucine (module M00019, complete in this genome)
Step 1: Pyruvate => (S)-2-Acetolactate. (S)-2-Acetolactate + CO2 <=> 2 Pyruvate (R00226, EC 2.2.1.6). Catalysed by acetolactate synthase I/II/III large subunit: ilvB (FHG85_03515); acetolactate synthase I/III small subunit: ilvN (FHG85_03520).
Step 2: (S)-2-Acetolactate <=> 3-Hydroxy-3-methyl-2-oxobutanoic acid (R05071, EC 1.1.1.86). Catalysed by ketol-acid reductoisomerase: ilvC (FHG85_03525).
Step 3: 3-Hydroxy-3-methyl-2-oxobutanoic acid => (R)-2,3-Dihydroxy-3-methylbutanoate. (R)-2,3-Dihydroxy-3-methylbutanoate + NADP+ <=> 3-Hydroxy-3-methyl-2-oxobutanoic acid + NADPH + H+ (R04440, EC 1.1.1.86). Catalysed by ketol-acid reductoisomerase: ilvC.
  Alternative to steps 2-3: (S)-2-Acetolactate => (R)-2,3-Dihydroxy-3-methylbutanoate. (R)-2,3-Dihydroxy-3-methylbutanoate + NADP+ <=> (S)-2-Acetolactate + NADPH + H+ (R04439, EC 1.1.1.86). Catalysed by ketol-acid reductoisomerase: ilvC.
Step 4: (R)-2,3-Dihydroxy-3-methylbutanoate => 3-Methyl-2-oxobutanoic acid. (R)-2,3-Dihydroxy-3-methylbutanoate <=> 3-Methyl-2-oxobutanoic acid + H2O (R04441, EC 4.2.1.9). Catalysed by dihydroxy-acid dehydratase: ilvD (FHG85_03510).
Step 5: 3-Methyl-2-oxobutanoic acid <=> L-Valine. L-Valine + 2-Oxoglutarate <=> 3-Methyl-2-oxobutanoic acid + L-Glutamate (R01214, EC 2.6.1.42). Catalysed by branched-chain amino acid aminotransferase: FHG85_01715, FHG85_03455, FHG85_05185.
Step 6: New starting compound: 2-Oxobutanoate => (S)-2-Aceto-2-hydroxybutanoate. Pyruvate + 2-Oxobutanoate <=> (S)-2-Aceto-2-hydroxybutanoate + CO2 (R08648, EC 2.2.1.6). Catalysed by acetolactate synthase I/II/III large subunit: ilvB; acetolactate synthase I/III small subunit: ilvN.
Step 7: (S)-2-Aceto-2-hydroxybutanoate <=> (R)-3-Hydroxy-3-methyl-2-oxopentanoate (R05069, EC 1.1.1.86). Catalysed by ketol-acid reductoisomerase: ilvC.
Step 8: (R)-3-Hydroxy-3-methyl-2-oxopentanoate => (R)-2,3-Dihydroxy-3-methylpentanoate. (R)-2,3-Dihydroxy-3-methylpentanoate + NADP+ <=> (R)-3-Hydroxy-3-methyl-2-oxopentanoate + NADPH + H+ (R05068, EC 1.1.1.86). Catalysed by ketol-acid reductoisomerase: ilvC.
Step 9: (R)-2,3-Dihydroxy-3-methylpentanoate => (S)-3-Methyl-2-oxopentanoic acid. (R)-2,3-Dihydroxy-3-methylpentanoate <=> (S)-3-Methyl-2-oxopentanoic acid + H2O (R05070, EC 4.2.1.9). Catalysed by dihydroxy-acid dehydratase: ilvD.
Step 10: (S)-3-Methyl-2-oxopentanoic acid <=> L-Isoleucine. L-Isoleucine + 2-Oxoglutarate <=> (S)-3-Methyl-2-oxopentanoic acid + L-Glutamate (R02199, EC 2.6.1.42). Catalysed by branched-chain amino acid aminotransferase: FHG85_01715, FHG85_03455, FHG85_05185.

## Isoleucine biosynthesis, pyruvate => 2-oxobutanoate (module M00535, complete in this genome)
Step 1: Pyruvate => (R)-2-Methylmalate. Acetyl-CoA + Pyruvate + H2O <=> (R)-2-Methylmalate + CoA (R07399, EC 2.3.3.21). Catalysed by (R)-citramalate synthase: FHG85_03545.
Step 2: (R)-2-Methylmalate => 2-Methylmaleate. (R)-2-Methylmalate <=> 2-Methylmaleate + H2O (R03896, EC 4.2.1.35). Catalysed by 3-isopropylmalate/(R)-2-methylmalate dehydratase large subunit: leuC (FHG85_03535); 3-isopropylmalate/(R)-2-methylmalate dehydratase small subunit: leuD (FHG85_03540).
Step 3: 2-Methylmaleate => D-erythro-3-Methylmalate. 2-Methylmaleate + H2O <=> D-erythro-3-Methylmalate (R03898, EC 4.2.1.35). Catalysed by 3-isopropylmalate/(R)-2-methylmalate dehydratase large subunit: leuC; 3-isopropylmalate/(R)-2-methylmalate dehydratase small subunit: leuD.
Step 4: D-erythro-3-Methylmalate => 2-Oxobutanoate. 2-Oxobutanoate + CO2 + NADH + H+ <=> D-erythro-3-Methylmalate + NAD+ (R00994, EC 1.1.1.85). Catalysed by 3-isopropylmalate dehydrogenase: FHG85_03550.

## Leucine biosynthesis, 2-oxoisovalerate => 2-oxoisocaproate (module M00432, complete in this genome)
Step 1: 3-Methyl-2-oxobutanoic acid + Acetyl-CoA => alpha-Isopropylmalate. alpha-Isopropylmalate + CoA <=> Acetyl-CoA + 3-Methyl-2-oxobutanoic acid + H2O (R01213, EC 2.3.3.13). Catalysed by 2-isopropylmalate synthase: FHG85_03530.
Step 2: alpha-Isopropylmalate => (2R,3S)-3-Isopropylmalate. alpha-Isopropylmalate <=> 2-Isopropylmaleate + H2O (R03968, EC 4.2.1.33). Catalysed by 3-isopropylmalate/(R)-2-methylmalate dehydratase large subunit: leuC; 3-isopropylmalate/(R)-2-methylmalate dehydratase small subunit: leuD. Then: (2R,3S)-3-Isopropylmalate <=> 2-Isopropylmaleate + H2O (R04001, EC 4.2.1.33). Catalysed by 3-isopropylmalate/(R)-2-methylmalate dehydratase large subunit: leuC; 3-isopropylmalate/(R)-2-methylmalate dehydratase small subunit: leuD.
Step 3: (2R,3S)-3-Isopropylmalate => 4-Methyl-2-oxopentanoate. (2R,3S)-3-Isopropylmalate + NAD+ <=> (2S)-2-Isopropyl-3-oxosuccinate + NADH + H+ (R04426, EC 1.1.1.85). Catalysed by 3-isopropylmalate dehydrogenase: FHG85_03550. Then: 4-Methyl-2-oxopentanoate + CO2 <=> (2S)-2-Isopropyl-3-oxosuccinate (R01652). Non-enzymatic.

## Pyruvate oxidation, pyruvate => acetyl-CoA (module M00307, complete in this genome)
Step 1: Pyruvate + Thiamin diphosphate => 2-(alpha-Hydroxyethyl)thiamine diphosphate. Pyruvate + Thiamin diphosphate <=> 2-(alpha-Hydroxyethyl)thiamine diphosphate + CO2 (R00014, EC 2.2.1.6). Catalysed by acetolactate synthase I/II/III large subunit: ilvB; acetolactate synthase I/III small subunit: ilvN.
Step 2: 2-(alpha-Hydroxyethyl)thiamine diphosphate + Enzyme N6-(lipoyl)lysine => [Dihydrolipoyllysine-residue acetyltransferase] S-acetyldihydrolipoyllysine + Thiamin diphosphate. Reaction R03270. No gene is listed for this step.
Step 3: [Dihydrolipoyllysine-residue acetyltransferase] S-acetyldihydrolipoyllysine => Acetyl-CoA + Enzyme N6-(dihydrolipoyl)lysine. Reaction R02569. No gene is listed for this step.
  Alternative to steps 1-3: Pyruvate => Acetyl-CoA. Pyruvate + CoA + NAD+ <=> Acetyl-CoA + CO2 + NADH + H+ (R00209, EC 1.2.1.104). Catalysed by dihydrolipoyl dehydrogenase: lpdA (FHG85_00320). Alternatively: 2 Reduced ferredoxin + Acetyl-CoA + CO2 + 2 H+ <=> 2 Oxidized ferredoxin + Pyruvate + CoA (R01196, EC 1.2.7.1, 1.2.7.11). Catalysed by pyruvate ferredoxin oxidoreductase delta subunit: FHG85_01890; 2-oxoglutarate/2-oxoacid ferredoxin oxidoreductase subunit alpha: FHG85_03405, FHG85_04820, vorB (FHG85_05960); 2-oxoglutarate/2-oxoacid ferredoxin oxidoreductase subunit beta: FHG85_03410, FHG85_04825, FHG85_05955; pyruvate-ferredoxin/flavodoxin oxidoreductase: nifJ (FHG85_10150). Alternatively: Pyruvate + CoA + Oxidized flavodoxin <=> Acetyl-CoA + CO2 + Reduced flavodoxin (R10866, EC 1.2.8.1). Catalysed by pyruvate-ferredoxin/flavodoxin oxidoreductase: nifJ.
Step 4: Enzyme N6-(dihydrolipoyl)lysine => Enzyme N6-(lipoyl)lysine. Enzyme N6-(dihydrolipoyl)lysine + NAD+ <=> Enzyme N6-(lipoyl)lysine + NADH + H+ (R07618, EC 1.8.1.4). Catalysed by dihydrolipoyl dehydrogenase: lpdA.

## Further reactions
  L-Aspartate => 4-Phospho-L-aspartate. ATP + L-Aspartate <=> ADP + 4-Phospho-L-aspartate (R00480, EC 2.7.2.4). Catalysed by aspartate kinase: FHG85_02165, FHG85_04930.
  4-Phospho-L-aspartate => L-Aspartate 4-semialdehyde. L-Aspartate 4-semialdehyde + Orthophosphate + NADP+ <=> 4-Phospho-L-aspartate + NADPH + H+ (R02291, EC 1.2.1.11). Catalysed by aspartate-semialdehyde dehydrogenase: FHG85_12625.
  Links 2-Oxoglutarate + L-Phenylalanine and L-Glutamate + Phenylpyruvate. L-Phenylalanine + 2-Oxoglutarate <=> Phenylpyruvate + L-Glutamate (R00694, EC 2.6.1.1). Catalysed by aspartate aminotransferase: FHG85_07780, FHG85_11725.
  Links 2-Oxoglutarate + L-Tyrosine and L-Glutamate + 3-(4-Hydroxyphenyl)pyruvate. L-Tyrosine + 2-Oxoglutarate <=> 3-(4-Hydroxyphenyl)pyruvate + L-Glutamate (R00734, EC 2.6.1.1). Catalysed by aspartate aminotransferase: FHG85_07780, FHG85_11725.
  2-Oxoglutarate => Succinyl-CoA. 2 Reduced ferredoxin + Succinyl-CoA + CO2 + 2 H+ <=> 2 Oxidized ferredoxin + 2-Oxoglutarate + CoA (R01197, EC 1.2.7.11, 1.2.7.3). Catalysed by 2-oxoglutarate/2-oxoacid ferredoxin oxidoreductase subunit alpha: FHG85_03405, FHG85_04820, vorB; 2-oxoglutarate/2-oxoacid ferredoxin oxidoreductase subunit beta: FHG85_03410, FHG85_04825, FHG85_05955; 2-oxoglutarate ferredoxin oxidoreductase subunit delta: FHG85_05965; 2-oxoglutarate ferredoxin oxidoreductase subunit gamma: FHG85_05950.
  2-Oxoglutarate => Succinyl-CoA. 2-Oxoglutarate + CoA + NAD+ <=> Succinyl-CoA + CO2 + NADH + H+ (R08549, EC 1.2.1.105). Catalysed by 2-oxoglutarate dehydrogenase E1 component: FHG85_07660; dihydrolipoyl dehydrogenase: lpdA; 2-oxoglutarate dehydrogenase E2 component (dihydrolipoamide succinyltransferase): odhB (FHG85_07655), FHG85_09530.
  2-Oxoadipate => Glutaryl-CoA. 2-Oxoadipate + CoA + NAD+ <=> Glutaryl-CoA + CO2 + NADH + H+ (R01933, EC 1.2.1.-). Catalysed by dihydrolipoyl dehydrogenase: lpdA; 2-oxoglutarate dehydrogenase E2 component (dihydrolipoamide succinyltransferase): odhB, FHG85_09530.
  2-Oxoadipate <=> L-2-Aminoadipate. L-2-Aminoadipate + 2-Oxoglutarate <=> 2-Oxoadipate + L-Glutamate (R01939, EC 2.6.1.39). Catalysed by 2-aminoadipate transaminase: FHG85_09520.
  3-Methyl-2-oxobutanoic acid => 2-Methylpropanoyl-CoA. 3-Methyl-2-oxobutanoic acid + CoA + NAD+ <=> 2-Methylpropanoyl-CoA + CO2 + NADH + H+ (R01210, EC 1.2.1.25). Catalysed by dihydrolipoyl dehydrogenase: lpdA.
  2-Oxobutanoate => Propanoyl-CoA. 2 Oxidized ferredoxin + 2-Oxobutanoate + CoA <=> 2 Reduced ferredoxin + Propanoyl-CoA + CO2 + 2 H+ (R01199, EC 1.2.7.1). Catalysed by pyruvate ferredoxin oxidoreductase delta subunit: FHG85_01890.
  2-Oxobutanoate <=> (S)-2-Aminobutanoate. (S)-2-Aminobutanoate + 2-Oxoglutarate <=> 2-Oxobutanoate + L-Glutamate (R10991, EC 2.6.1.42). Catalysed by branched-chain amino acid aminotransferase: FHG85_01715, FHG85_03455, FHG85_05185.
  (S)-3-Methyl-2-oxopentanoic acid => (S)-2-Methylbutanoyl-CoA. (S)-3-Methyl-2-oxopentanoic acid + CoA + NAD+ <=> (S)-2-Methylbutanoyl-CoA + CO2 + NADH + H+ (R03171, EC 1.2.1.25). Catalysed by dihydrolipoyl dehydrogenase: lpdA.
  Oxaloacetate <=> L-Aspartate. L-Aspartate + 2-Oxoglutarate <=> Oxaloacetate + L-Glutamate (R00355, EC 2.6.1.1). Catalysed by aspartate aminotransferase: FHG85_07780, FHG85_11725.
  alpha-Isopropylmalate => (2R,3S)-3-Isopropylmalate. (2R,3S)-3-Isopropylmalate <=> alpha-Isopropylmalate (R10170, EC 4.2.1.33). Catalysed by 3-isopropylmalate/(R)-2-methylmalate dehydratase large subunit: leuC; 3-isopropylmalate/(R)-2-methylmalate dehydratase small subunit: leuD.
  (2R,3S)-3-Isopropylmalate => 4-Methyl-2-oxopentanoate. (2R,3S)-3-Isopropylmalate + NAD+ <=> 4-Methyl-2-oxopentanoate + CO2 + NADH + H+ (R10052, EC 1.1.1.85). Catalysed by 3-isopropylmalate dehydrogenase: FHG85_03550.
  4-Methyl-2-oxopentanoate <=> L-Leucine. L-Leucine + 2-Oxoglutarate <=> 4-Methyl-2-oxopentanoate + L-Glutamate (R01090, EC 2.6.1.42). Catalysed by branched-chain amino acid aminotransferase: FHG85_01715, FHG85_03455, FHG85_05185.
  4-Methyl-2-oxopentanoate => 3-Methylbutanoyl-CoA. 4-Methyl-2-oxopentanoate + CoA + NAD+ <=> 3-Methylbutanoyl-CoA + CO2 + NADH + H+ (R01651, EC 1.2.1.25). Catalysed by dihydrolipoyl dehydrogenase: lpdA.
  L-Alanine <=> Pyruvate. L-Alanine + Glyoxylate <=> Pyruvate + Glycine (R00369, EC 2.6.1.-). Catalysed by 2-aminoadipate transaminase: FHG85_09520.
  2-(2'-Methylthio)ethylmalic acid <=> 3-(2'-Methylthio)ethylmalic acid (R08620, EC 4.2.1.170). Catalysed by 3-isopropylmalate/(R)-2-methylmalate dehydratase large subunit: leuC.
  Links 2-Oxo-5-methylthiopentanoic acid and Homomethionine. 2-Oxo-5-methylthiopentanoic acid + L-Amino acid <=> Homomethionine + 2-Oxo acid (R08622, EC 2.6.1.-). Catalysed by branched-chain amino acid aminotransferase: FHG85_01715, FHG85_03455, FHG85_05185.
  2-(3'-Methylthio)propylmalic acid <=> 3-(3'-Methylthio)propylmalic acid (R08624, EC 4.2.1.170). Catalysed by 3-isopropylmalate/(R)-2-methylmalate dehydratase large subunit: leuC.
  Links 2-Oxo-6-methylthiohexanoic acid and Dihomomethionine. 2-Oxo-6-methylthiohexanoic acid + L-Amino acid <=> Dihomomethionine + 2-Oxo acid (R08626, EC 2.6.1.-). Catalysed by branched-chain amino acid aminotransferase: FHG85_01715, FHG85_03455, FHG85_05185.
  2-(4'-Methylthio)butylmalic acid <=> 3-(4'-Methylthio)butylmalic acid (R08628, EC 4.2.1.170). Catalysed by 3-isopropylmalate/(R)-2-methylmalate dehydratase large subunit: leuC.
  2-(5'-Methylthio)pentylmalic acid <=> 3-(5'-Methylthio)pentylmalic acid (R08634, EC 4.2.1.170). Catalysed by 3-isopropylmalate/(R)-2-methylmalate dehydratase large subunit: leuC.
  2-(6'-Methylthio)hexylmalic acid <=> 3-(6'-Methylthio)hexylmalic acid (R08641, EC 4.2.1.170). Catalysed by 3-isopropylmalate/(R)-2-methylmalate dehydratase large subunit: leuC.
  2-(7'-Methylthio)heptylmalic acid <=> 3-(7'-Methylthio)heptylmalic acid (R08645, EC 4.2.1.170). Catalysed by 3-isopropylmalate/(R)-2-methylmalate dehydratase large subunit: leuC.

## Modules complete in this genome
  Valine/isoleucine biosynthesis, pyruvate => valine / 2-oxobutanoate => isoleucine (M00019)
  Isoleucine biosynthesis, pyruvate => 2-oxobutanoate (M00535)
  Leucine biosynthesis, 2-oxoisovalerate => 2-oxoisocaproate (M00432)
  Pyruvate oxidation, pyruvate => acetyl-CoA (M00307)
